One subsystem of Model Exported from COBRA Toolbox (emilpaulitz/PCM), a genome-scale metabolic model of an organism or community that the file does not name: 13 reactions.

1. PigmentPool (biomass)
   0.1305 beta-Carotene + [PR010401] Chlorophyll_a + 0.3212 [PR010401] Chlorophyll_b + 0.0112 Zeaxanthin + 0.0112 Antheraxanthin + 0.1497 Lutein + 0.0596 neoxanthin + 0.0112 Violaxanthin -> Pigments  (chloroplast)

2. BiomassRxn (biomass)
   5 H2O, water + 10 Adenosine 5-triphosphate + NAD+ + 6 NADPH + 2.5 O2, oxygen + Glucose + 5 H+, proton + Pigments + Proteins + Lipid + Starch, X+5 glucose units + Secondary metabolites and precursors prod. in chloroplast -> 5 NADP+ + 10 Adenosine 5-diphosphate + 10 Orthophosphate  (chloroplast)

3. ProteinPool (biomass)
   0.252 L-Glutamyl-tRNA(Glu) + 0.301 L-Alanyl-tRNA + 0.262 L-Arginyl-tRNA(Arg) + 0.073 L-Cysteinyl-tRNA(Cys) + 0.267 Glycyl-tRNA(Gly) + 0.341 L-Seryl-tRNA(Ser) + 0.225 L-Lysyl-tRNA + 0.094 L-Methionyl-tRNA + 0.162 L-Asparaginyl-tRNA(Asn) + 0.194 L-Isoleucyl-tRNA(Ile) + 0.257 L-Valyl-tRNA(Val) + 0.209 L-Aspartyl-tRNA(Asp) + 0.105 L-Tyrosyl-tRNA(Tyr) + 0.502 L-Tryptophanyl-tRNA(Trp) + 0.122 L-Prolyl-tRNA(Pro) + 0.147 Glutaminyl-tRNA + 0.094 L-Histidyl-tRNA(His) + 0.377 L-Leucyl-tRNA + 0.156 L-Phenylalanyl-tRNA(Phe) + 0.192 L-Threonyl-tRNA(Thr) -> 0.252 tRNA(Glu) + Proteins + 0.301 tRNA(Ala) + 0.262 tRNA(Arg) + 0.073 tRNA(Cys) + 0.267 tRNA(Gly) + 0.341 tRNA(Ser) + 0.225 tRNA(Lys) + 0.094 tRNA(Met) + 0.162 tRNA(Asn) + 0.194 tRNA(Ile) + 0.257 tRNA(Val) + 0.209 tRNA(Asp) + 0.105 tRNA(Tyr) + 0.502 tRNA(Trp) + 0.122 tRNA(Pro) + 0.147 tRNA(Gln) + 0.094 tRNA(His) + 0.377 tRNA(Leu) + 0.156 tRNA(Phe) + 0.192 tRNA(Thr)  (chloroplast)

4. Magnesium Exchange
   Magnesium_cation [cytosol] <-> Magnesium_cation [chloroplast]

5. Convert general glucose to alpha-glucose
   Glucose -> alpha-D-Glucose  (chloroplast)

6. Convert general glucose to beta-glucose
   Glucose -> beta-D-Glucose  (chloroplast)

7. ATP pyrophosphohydrolase
   H2O, water + Adenosine 5-triphosphate -> Diphosphate, Pyrophosphate + Adenosine 5-monophosphate + H+, proton  (chloroplast)

8. NADPH:NAD+ oxidoreductase
   NAD+ + NADPH <-> NADH + NADP+  (chloroplast)

9. precursorPool (biomass)
   0.1 Glutathione [chloroplast] + 0.1 5,6,7,8-Tetrahydrofolate [chloroplast] + 0.1 Geranyl_diphosphate [chloroplast] + 0.1 Geranylgeranyl_diphosphate [chloroplast] + 0.1 Tetrahydropteroyltri-L-glutamate [chloroplast] + 0.1 Plastoquinone-9 [chloroplast] + 0.1 Xanthoxin [cytosol] + 0.1 4-Aminobenzoate; p-ABA [cytosol] + 0.1 trans-Zeatin riboside [cytosol] + 0.1 FMN; Riboflavin-5-phosphate [chloroplast] + 0.1 FAD; Flavin adenine dinucleotide [chloroplast] + 0.1 Riboflavin [cytosol] + 0.1 Phylloquinone [chloroplast] + 0.1 Isoprene [chloroplast] + 0.1 Isochorismate [cytosol] + 0.1 Strigol [cytosol] <-> Secondary metabolites and precursors prod. in chloroplast [chloroplast]

Boundary reactions, chloroplast, leaves the system: H+, proton; H2O, water; (2E,4E,6E)-7-Hydroxy-4-methylhepta-2,4,6-trienal; beta-Ionone.

Subsystem: pseudo reaction